# Cardiolipin Biosynthesis CL(15:0/20:0/22:0/23:0) (SMP0222153)

Organism: Homo sapiens
Category: Metabolite Pathway / Metabolic

## Description
Cardiolipin (CL) is an important component of the inner mitochondrial membrane where it constitutes about 20% of the total lipid composition. It is essential for the optimal function of numerous enzymes that are involved in mitochondrial energy metabolism (Wikipedia). Cardiolipin biosynthesis occurs mainly in the mitochondria, but there also exists an alternative synthesis route for CDP-diacylglycerol that takes place in the endoplasmic reticulum. This second route may supplement this pathway. All membrane-localized enzymes are coloured dark green in the image. First, dihydroxyacetone phosphate (or glycerone phosphate) from glycolysis is used by the cytosolic enzyme glycerol-3-phosphate dehydrogenase [NAD(+)] to synthesize sn-glycerol 3-phosphate. Second, the mitochondrial outer membrane enzyme glycerol-3-phosphate acyltransferase esterifies an acyl-group to the sn-1 position of sn-glycerol 3-phosphate to form 1-acyl-sn-glycerol 3-phosphate (lysophosphatidic acid or LPA). Third, the enzyme 1-acyl-sn-glycerol-3-phosphate acyltransferase converts LPA into phosphatidic acid (PA or 1,2-diacyl-sn-glycerol 3-phosphate) by esterifying an acyl-group to the sn-2 position of the glycerol backbone. PA is then transferred to the inner mitochondrial membrane to continue cardiolipin synthesis. Fourth, magnesium-dependent phosphatidate cytidylyltransferase catalyzes the conversion of PA into CDP-diacylglycerol. Fifth, CDP-diacylglycerol--glycerol-3-phosphate 3-phosphatidyltransferase synthesizes phosphatidylglycerophosphate (PGP). Sixth, phosphatidylglycerophosphatase and protein-tyrosine phosphatase dephosphorylates PGP to form phosphatidylglycerol (PG). Last, cardiolipin synthase catalyzes the synthesis of cardiolipin by transferring a phosphatidyl group from a second CDP-diacylglycerol to PG. It requires a divalent metal cation cofactor.

## Reactions among these elements
1. Dihydroxyacetone phosphate + NADH => Glycerol 3-phosphate + NAD; catalysed by Glycerol-3-phosphate dehydrogenase [NAD(+)], cytoplasmic (GPD1)
2. CDP-DG(15:0/15:0) + Glycerol 3-phosphate => PGP(15:0/15:0) + Cytidine monophosphate; catalysed by CDP-diacylglycerol--glycerol-3-phosphate 3-phosphatidyltransferase, mitochondrial

## Proteins
Glycerol-3-phosphate dehydrogenase [NAD(+)], cytoplasmic (GPD1, P21695); 1-Acyl-sn-glycerol-3-phosphate acyltransferase epsilon (AGPAT5, Q9NUQ2); Phosphatidate cytidylyltransferase 2 (CDS2, O95674); CDP-diacylglycerol--glycerol-3-phosphate 3-phosphatidyltransferase, mitochondrial (PGS1, Q32NB8); Phosphatidylglycerophosphatase and protein-tyrosine phosphatase 1 (PTPMT1, Q8WUK0); Cardiolipin synthase (CRLS1, Q9UJA2); Glycerol-3-phosphate acyltransferase

## Genes in the diagram
GPAM

## Metabolites
CDP-DG(15:0/15:0); Coenzyme A; Cytidine monophosphate; Cytidine triphosphate; Dihydroxyacetone phosphate; Glycerol 3-phosphate; Hydrogen Ion; LysoPA(15:0/0:0); NAD; NADH; Oleoyl-CoA; PA(15:0/15:0); PG(16:0/16:0); PGP(15:0/15:0); Phosphate; Pyrophosphate; Tetradecanoyl-CoA ; Water

## References
PMID 16678169, PMID 21173190, PMID 22409430, PMID 18238778, PMID 16460752, PMID 24549054, PMID 7772607, PMID 14702039, PMID 17974005